One subsystem of Automatically generated model for Zebrafish-Skin-wt - Zebrafish-Skin-wt (SimonLammmm/ad-pd-retinoid), a genome-scale metabolic model of an organism or community that the file does not name: 14 reactions.
The model file names no subsystems; reactions are grouped by the subsystem or pathway that their identifiers have in BiGG, VMH, KEGG or MetaCyc, so a group may be only a fragment of its pathway.

1. 5,10-methylenetetrahydrofolate:NAD+ oxidoreductase [mitochondria], EC 1.5.1.15
   Nicotinamide adenine dinucleotide + 5,10-Methylenetetrahydrofolate ⇌ Nicotinamide adenine dinucleotide - reduced + 5,10-Methenyltetrahydrofolate  (mitochondrial matrix)

2. 5,10-methylenetetrahydrofolate:NADP+ oxidoreductase [mitochondria], EC 1.5.1.15
   Nicotinamide adenine dinucleotide phosphate + 5,10-Methylenetetrahydrofolate ⇌ Nicotinamide adenine dinucleotide phosphate - reduced + 5,10-Methenyltetrahydrofolate  (mitochondrial matrix)

3. 5,10-Methenyltetrahydrofolate 5-hydrolase (decyclizing) [mitochondria], EC 3.5.4.9
   H2O + 5,10-Methenyltetrahydrofolate ⇌ H+ + 10-Formyltetrahydrofolate  (mitochondrial matrix)

4. dihydrofolate:NADP+ oxidoreductase [cytosol], EC 1.5.1.3
   Nicotinamide adenine dinucleotide phosphate - reduced + proton + Folate → Nicotinamide adenine dinucleotide phosphate + 7,8-Dihydrofolate  (cytoplasm)

5. 5-Formiminotetrahydrofolate:L-glutamate N-formiminotransferase [cytosol], EC 2.1.2.5
   L-Glutamate + 5forthf c ⇌ 5,6,7,8-Tetrahydrofolate + N-Formimidoyl-L-glutamate  (cytoplasm)

6. Formate:tetrahydrofolate ligase (ADP-forming) [cytosol], EC 6.3.4.3
   ATP + Formate + 5,6,7,8-Tetrahydrofolate → ADP + Phosphate + 10-Formyltetrahydrofolate  (cytoplasm)

7. 5,10-Methenyltetrahydrofolate 5-hydrolase (decyclizing) [cytosol], EC 3.5.4.9
   H2O + 5,10-Methenyltetrahydrofolate ⇌ proton + 10-Formyltetrahydrofolate  (cytoplasm)

8. 5-Formiminotetrahydrofolate ammonia-lyase (cyclizing) [cytosol], EC 4.3.1.4
   proton + 5forthf c ⇌ Ammonia + 5,10-Methenyltetrahydrofolate  (cytoplasm)

9. 5,10-methylenetetrahydrofolate:NADP+ oxidoreductase [cytosol], EC 1.5.1.5
   Nicotinamide adenine dinucleotide phosphate + 5,10-Methylenetetrahydrofolate ⇌ Nicotinamide adenine dinucleotide phosphate - reduced + 5,10-Methenyltetrahydrofolate  (cytoplasm)

10. 5,10-methylenetetrahydrofolate:NAD+ oxidoreductase [cytosol], EC 1.5.1.5
   Nicotinamide adenine dinucleotide + 5,10-Methylenetetrahydrofolate ⇌ Nicotinamide adenine dinucleotide - reduced + 5,10-Methenyltetrahydrofolate  (cytoplasm)

11. Tetrahydrofolyl-[Glu](n):L-glutamate gamma-ligase (ADP-forming) [mitochondria], EC 6.3.2.17
   ATP + L-Glutamate → ADP + Phosphate  (mitochondrial matrix)

12. 2-Oxobutanoate dehydrogenase [cytosol], EC 4.3.1.4
   proton + 5forthf c → Ammonia + 5,10-Methenyltetrahydrofolate  (cytoplasm)

13. 5-methyltetrahydrofolate:NADP+ oxidoreductase [cytosol], EC 1.5.1.20
   Nicotinamide adenine dinucleotide phosphate - reduced + proton + 5,10-Methylenetetrahydrofolate → Nicotinamide adenine dinucleotide phosphate + 5-Methyltetrahydrofolate  (cytoplasm)

14. 5-methyltetrahydrofolate:NAD+ oxidoreductase [cytosol], EC 1.5.1.20
   Nicotinamide adenine dinucleotide + 5-Methyltetrahydrofolate ⇌ Nicotinamide adenine dinucleotide - reduced + proton + 5,10-Methylenetetrahydrofolate  (cytoplasm)

Subsystem: Folate Metabolism